MEint1363_SEED_model (joshamilton/Hamilton_acI_2017), a genome-scale metabolic model of an organism or community that the file does not name: subsystems with one or two reactions
The model file names no subsystems; reactions are grouped by the subsystem or pathway that their identifiers have in BiGG, VMH, KEGG or MetaCyc, so a group may be only a fragment of its pathway.

1. D-Xylose ketol-isomerase, EC 5.3.1.5
   Xylose <-> D-Lyxulose  (cytosol_0)
   Genes: MEint1363_CDS_1854 or MEint1363_CDS_1095
2. ATP:D-xylulose 5-phosphotransferase, EC 2.7.1.17
   ATP + D-Lyxulose <-> D-Xylulose5-phosphate + ADP  (cytosol_0)
   Genes: MEint1363_CDS_1586
Subsystem: Pentose and glucuronate interconversions

1. Butanoyl-CoA:(acceptor) 2,3-oxidoreductase, EC 1.3.99.2
   H+ + Crotonyl-CoA + NADH -> NAD + Butyryl-CoA  (cytosol_0)
   Genes: MEint1363_CDS_1532
2. 6-Amino-2-oxohexanoate cyclation
   2-Oxo-6-aminocaproate -> delta1-Piperideine-2-carboxylate + H+ + H2O  (cytosol_0)
   Genes: unknown gene
Subsystem: Lysine degradation

1. 1-Deoxy-D-xylulose-5-phosphate pyruvate-lyase (carboxylating), EC 2.2.1.7
   Glyceraldehyde3-phosphate + H+ + Pyruvate -> 1-deoxy-D-xylulose5-phosphate + CO2  (cytosol_0)
   Genes: MEint1363_CDS_1114
2. ATP:thiamin-phosphate phosphotransferase, EC 2.7.4.16
   Thiamine phosphate + ATP <-> ADP + TPP  (cytosol_0)
   Genes: MEint1363_CDS_1502
Subsystem: Thiamine metabolism

1. ATP:D-fructose-6-phosphate 1-phosphotransferase, EC 2.7.1.11
   ATP + D-fructose-6-phosphate <-> ADP + D-fructose-1,6-bisphosphate  (cytosol_0)
   Genes: MEint1363_CDS_1587
2. D-Fructose-1,6-bisphosphate 1-phosphohydrolase, EC 3.1.3.11
   H2O + D-fructose-1,6-bisphosphate -> H+ + D-fructose-6-phosphate + Phosphate  (cytosol_0)
   Genes: MEint1363_CDS_1311
Subsystem: Methane metabolism

1. S-(2-Hydroxyacyl)glutathione hydrolase, EC 3.1.2.6
   H2O + (R)-S-Lactoylglutathione -> H+ + GSH + D-Lactate  (cytosol_0)
   Genes: MEint1363_CDS_1775
2. Orthophosphate:oxaloacetate carboxyl-lyase (phosphorylating), EC 4.1.1.31
   2 H+ + Oxaloacetate + Phosphate <-> H2O + CO2 + Phosphoenolpyruvate  (cytosol_0)
   Genes: MEint1363_CDS_1132
Subsystem: Pyruvate metabolism

1. L-Alanine racemase, EC 5.1.1.1
   L-Alanine <-> D-Alanine  (cytosol_0)
   Genes: MEint1363_CDS_1284
2. D-AlanineD-Alanine ligase (ADP-forming), EC 6.3.2.4
   ATP + 2 D-Alanine -> H+ + Phosphate + Ala-Ala + ADP  (cytosol_0)
   Genes: MEint1363_CDS_1500
Subsystem: D-Alanine metabolism

1. ATP:riboflavin 5'-phosphotransferase, EC 2.7.1.26
   ATP + Riboflavin <-> FMN + ADP  (cytosol_0)
   Genes: MEint1363_CDS_1473 and MEint1363_CDS_1473
2. ATP:FMN adenylyltransferase, EC 2.7.7.2
   ATP + FMN -> FAD + PPi  (cytosol_0)
   Genes: MEint1363_CDS_1473 and MEint1363_CDS_1473
Subsystem: Riboflavin metabolism

1. Acetoacetate:CoA ligase (AMP-forming), EC 6.2.1.16
   H+ + ATP + Acetoacetate + CoA -> AMP + PPi + Acetoacetyl-CoA  (cytosol_0)
   Genes: MEint1363_CDS_1412 and unknown gene
Subsystem: Butanoate metabolism

1. GGTT, EC 2.5.1.81
   Isopentenyldiphosphate + Geranylgeranyl diphosphate -> pendp + PPi  (cytosol_0)
   Genes: MEint1363_CDS_1264
Subsystem: ophiobolin F biosynthesis

1. membrane alanyl aminopeptidase, EC 3.4.13.3
   H2O + Cys-Gly <-> L-Cysteine + Glycine  (cytosol_0)
   Genes: MEint1363_CDS_1061 or (MEint1363_CDS_1383 or MEint1363_CDS_974)
Subsystem: Glutathione metabolism

1. D-Fructose 6-phosphate:D-glyceraldehyde-3-phosphate glycolaldehyde, EC 2.2.1.1
   Glyceraldehyde3-phosphate + D-fructose-6-phosphate <-> D-Erythrose4-phosphate + D-Xylulose5-phosphate  (cytosol_0)
   Genes: MEint1363_CDS_1338
Subsystem: Carbon fixation in photosynthetic organisms

1. ATP synthase (four protons for one ATP), EC 3.6.3.14
   4 H+ [extracellular_0] + Phosphate [cytosol_0] + ADP [cytosol_0] <-> ATP [cytosol_0] + 3 H+ [cytosol_0] + H2O [cytosol_0]
   Genes: unknown genes and (MEint1363_CDS_1875 or MEint1363_CDS_1074) and (MEint1363_CDS_1871 or MEint1363_CDS_1078) and MEint1363_CDS_1313 and MEint1363_CDS_1314 and (MEint1363_CDS_1315 or MEint1363_CDS_1876 or MEint1363_CDS_1073) and unknown gene and MEint1363_CDS_1312
Subsystem: ATP biosynthesis

1. ATP:Sedoheptulose 7-phosphate 1-phosphotransferase, EC 2.7.1.11
   Sedoheptulose7-phosphate + ATP <-> ADP + Sedoheptulose 1,7-bisphosphate  (cytosol_0)
   Genes: MEint1363_CDS_1587
Subsystem: sedoheptulose bisphosphate bypass

1. fatty-acid--CoA ligase (octadecanoate), EC 6.2.1.3
   ocdca + H+ + ATP + CoA -> AMP + PPi + strcoa  (cytosol_0)
   Genes: MEint1363_CDS_1412
2. fatty-acid--CoA ligase (tetradecanoate), EC 6.2.1.3
   H+ + ATP + Myristic acid + CoA -> Myristoyl-CoA + AMP + PPi  (cytosol_0)
   Genes: MEint1363_CDS_1412
Subsystem: long-chain fatty acid activation

1. (S)-3-Hydroxybutanoyl-CoA hydro-lyase, EC 4.2.1.17
   (S)-3-Hydroxybutyryl-CoA <-> Crotonyl-CoA + H2O  (cytosol_0)
   Genes: MEint1363_CDS_1399
2. Acetyl-CoA:acetyl-CoA C-acetyltransferase, EC 2.3.1.16
   2 Acetyl-CoA <-> CoA + Acetoacetyl-CoA  (cytosol_0)
   Genes: MEint1363_CDS_1116
Subsystem: Fatty Acid Degradation

1. 3-Oxopropanoate:NAD+ oxidoreductase (decarboxylating,, EC 1.2.1.18
   NAD + CoA + 3-Oxopropanoate <-> CO2 + NADH + Acetyl-CoA  (cytosol_0)
   Genes: MEint1363_CDS_1643
Subsystem: beta-Alanine metabolism

1. Carbonic acid hydro-lyase, EC 4.2.1.1
   H+ + H2CO3 <-> H2O + CO2  (cytosol_0)
   Genes: MEint1363_CDS_1179
2. carbamate hydro-lyase, EC 4.2.1.104
   2 H+ + Carbamate <-> NH3 + CO2  (cytosol_0)
   Genes: unknown gene
Subsystem: Nitrogen metabolism

1. L-Glutamate:tRNA(Glu) ligase (AMP-forming), EC 6.1.1.24
   H+ + ATP + tRNA-Glu + L-Glutamate -> AMP + L-Glutamyl-tRNA-Glu + PPi  (cytosol_0)
   Genes: MEint1363_CDS_1682
2. Coproporphyrinogen:oxygen oxidoreductase(decarboxylating), EC 1.3.3.3
   2 H+ + CoproporphyrinogenIII + O2 <-> 2 H2O + 2 CO2 + ProtoporphyrinogenIX  (cytosol_0)
   Genes: MEint1363_CDS_1800 or MEint1363_CDS_1693
Subsystem: Porphyrin and chlorophyll metabolism

1. dihydoorotic acid dehydrogenase (quinone8), EC 1.3.3.1
   Ubiquinone-8 + S-Dihydroorotate -> Ubiquinol-8 + Orotate  (cytosol_0)
   Genes: MEint1363_CDS_1755 and MEint1363_CDS_1754
Subsystem: superpathway of histidine, purine, and pyrimidine biosynthesis

1. L-Phenylalanine:2-oxoglutarate aminotransferase, EC 2.6.1.58
   L-Phenylalanine + 2-Oxoglutarate <-> Phenylpyruvate + L-Glutamate  (cytosol_0)
   Genes: MEint1363_CDS_1571 and unknown gene
Subsystem: Phenylalanine metabolism

1. UDP-N-acetylglucosamine:undecaprenylphosphate N-acetylglucosamine -1-phosphate transferase, EC 2.7.8.33
   UDP-N-acetylglucosamine + Undecaprenylphosphate <-> UMP + Undecaprenyl diphospho N-acetyl-glucosamine  (cytosol_0)
   Genes: MEint1363_CDS_1869 or MEint1363_CDS_1080
Subsystem: enterobacterial common antigen biosynthesis

1. L-2-amino-3-oxobutanoate decarboxylation (spontaneous)
   L-2-Amino-acetoacetate + H+ -> Aminoacetone + CO2  (cytosol_0)
   Genes: unknown gene
Subsystem: aminopropanol phosphate biosynthesis II

1. 2-Aminoadipate 6-semialdehyde, EC 1.4.1.18
   2-Aminoadipate 6-semialdehyde -> delta1-Piperideine-6-L-carboxylate + H+ + H2O  (cytosol_0)
   Genes: unknown gene
Subsystem: Tropane, piperidine and pyridine alkaloid biosynthesis